Glycerolipid metabolism in Mycobacterium paratuberculosis (strain ATCC BAA-968 / K-10)
Subsystem of Path2Models BMID000000141884, a genome-scale metabolic model of Mycobacterium paratuberculosis (strain ATCC BAA-968 / K-10). It holds 6 reactions and 14 genes.
The model assigns no subsystems; reactions are grouped by the KEGG pathway of their KEGG reaction, so a group may be only a fragment of its pathway. Arrows are two-way because the pipeline did not curate directions.

reaction | equation | compartment | EC | gene rule | PMID
ATP:(R)-glycerate 3-phosphotransferase | H(+) + 3-phospho-D-glycerate + ADP <-> D-glycerate + ATP | intracellular | 2.7.1.31 | MAP1945c | -
D-Glyceraldehyde:NAD+ oxidoreductase | H2O + D-glyceraldehyde + NAD(+) <-> 2 H(+) + NADH(2-) + D-glycerate | intracellular | 1.2.1.3 | MAP0602 or MAP1658 or MAP2084 or MAP3413 or MAP3513 or MAP3566 or MAP3662c or MAP3952 | -
acyl-CoA:1-acyl-sn-glycerol-3-phosphate 2-O-acyltransferase | a 1,2-diacylglycerol-3-phosphate + CoA <-> 1-acyl-sn-glycerol 3-phosphate + acyl-CoA | intracellular | 2.3.1.51 | MAP1920c or MAP2299c | -
acyl-CoA:sn-glycerol-3-phosphate 1-O-acyltransferase | CoA + 1-acyl-sn-glycerol 3-phosphate <-> acyl-CoA + sn-glycerol 3-phosphate(2-) | intracellular | 2.3.1.15 | MAP1261 or MAP2298c | -
ATP:glycerol 3-phosphotransferase | H(+) + sn-glycerol 3-phosphate(2-) + ADP <-> ATP + alditol | intracellular | 2.7.1.30 | MAP0353 | -
sn-glycerol-3-phosphate phosphohydrolase | H2O + sn-glycerol 3-phosphate(2-) <-> alditol + phosphate | intracellular | 3.1.3.21 | MAP0353 | -